gapfilled_cpd11461_c0 (C-CoMP-STC/GEM-mit1002): Amino sugar and nucleotide sugar metabolism
Organism: an organism or community that the file does not name
11 reactions and 9 genes.
The model file names no subsystems; reactions are grouped by the subsystem or pathway that their identifiers have in BiGG, VMH, KEGG or MetaCyc, so a group may be only a fragment of its pathway.

1. N-acetylmuramate 6-phosphate hydro-lyase (N-acetyl-D-glucosamine 6-phosphate forming) (rxn08044_c0), EC 4.2.1.126
   H2O + MurNAc 6-phosphate <=> H+ + D-Lactate + N-Acetyl-D-glucosamine 6-phosphate  (cytosol)
   Genes: 526

2. N-Acetyl-D-glucosamine-6-phosphate amidohydrolase (rxn01484_c0), EC 3.5.1.25
   H2O + N-Acetyl-D-glucosamine 6-phosphate <=> Acetate + D-Glucosamine phosphate  (cytosol)
   Genes: 887

3. D-Glucosamine 1-phosphate 1,6-phosphomutase (rxn01485_c0), EC 5.4.2.10
   D-Glucosamine1-phosphate <=> D-Glucosamine phosphate  (cytosol)
   Genes: 1790

4. ATP:D-glucosamine 6-phosphotransferase (rxn01439_c0), EC 2.7.1.1, 2.7.1.8
   ATP + GLUM <=> ADP + H+ + D-Glucosamine phosphate  (cytosol)

5. ATP:N-acetyl-D-glucosamine 6-phosphotransferase (rxn00892_c0), EC 2.7.1.59
   ATP + N-Acetyl-D-glucosamine <=> ADP + H+ + N-Acetyl-D-glucosamine 6-phosphate  (cytosol)

6. phosphoenolpyruvate:N-acetyl-D-mannosamine C-(1-carboxyvinyl)transferase (phosphate-hydrolysing, 2-carboxy-2-oxoethyl-forming) (rxn01316_c0), EC 2.5.1.56, 4.1.3.19
   H2O + Phosphoenolpyruvate + N-Acetyl-D-mannosamine => Phosphate + Neu5Ac  (cytosol)
   Genes: 1045

7. UDP-N-acetylmuramate:NADP+ oxidoreductase (rxn02285_c0), EC 1.1.1.158, 1.3.1.98
   NADP + UDP-MurNAc <=> NADPH + H+ + UDP-N-acetylglucosamine enolpyruvate  (cytosol)
   Genes: 3424

8. chitobiose N-acetylglucosaminohydrolase (rxn00016_c0), EC 3.2.1.52
   H2O + Chitobiose => 2 N-Acetyl-D-glucosamine  (cytosol)
   Genes: 1578 or 523

9. Acetyl-CoA:D-glucosamine-1-phosphate N-acetyltransferase (rxn03638_c0), EC 2.3.1.157
   Acetyl-CoA + D-Glucosamine1-phosphate => CoA + H+ + N-Acetyl-D-glucosamine1-phosphate  (cytosol)
   Genes: 3778 and 3778

10. UTP:N-acetyl-alpha-D-glucosamine-1-phosphate uridylyltransferase (rxn00293_c0), EC 2.7.7.23
   UTP + N-Acetyl-D-glucosamine1-phosphate => PPi + UDP-N-acetylglucosamine  (cytosol)
   Genes: 3778 and 3778

11. Phosphoenolpyruvate:UDP-N-acetyl-D-glucosamine 1-carboxyvinyl-transferase (rxn00461_c0), EC 2.5.1.7
   UDP-N-acetylglucosamine + Phosphoenolpyruvate => Phosphate + UDP-N-acetylglucosamine enolpyruvate  (cytosol)
   Genes: 820